Fischerella-sp-NIES-3754 (paromita98/RECONSTRUCTION-OF-GENOME-SCALE-METABOLIC-MODEL): L-lysine degradation XI (mammalian)
Organism: an organism or community that the file does not name
4 reactions and 6 genes.

1. L-2-Aminoadipate-6-semialdehyde:NAD(P)+ 6-oxidoreductase (rxn02224_c0), EC 1.2.1.31
   PPi + alpha-Aminoadipoyl-C6-AMP → ATP + L-2-Aminoadipate  (cytosol)
   Genes: NZ_AP017305_1_2100616_2103825 or NZ_AP017305_1_2109151_2112522 or NZ_AP017305_1_2114000_2120422 or NZ_AP017305_1_2126870_2130106 or NZ_AP017305_1_2147647_2150895

2. L-2-Aminoadipate:2-oxoglutarate aminotransferase (rxn01423_c0), EC 2.6.1.39
   2-Oxoglutarate + L-2-Aminoadipate ⇌ L-Glutamate + 2-Oxoadipate  (cytosol)
   Genes: NZ_AP017305_1_3475754_3476911

3. L-2-Aminoadipate-6-semialdehyde:NAD+ 6-oxidoreductase (rxn02226_c0), EC 1.2.1.31
   H2O + NAD + 2-Aminoadipate 6-semialdehyde ⇌ 2 H+ + NADH + L-2-Aminoadipate  (cytosol)
   Genes: NZ_AP017305_1_2100616_2103825 or NZ_AP017305_1_2109151_2112522 or NZ_AP017305_1_2114000_2120422 or NZ_AP017305_1_2126870_2130106 or NZ_AP017305_1_2147647_2150895

4. L-2-Aminoadipate-6-semialdehyde:NADP+ 6-oxidoreductase (rxn02227_c0), EC 1.2.1.31
   H2O + NADP + 2-Aminoadipate 6-semialdehyde ⇌ 2 H+ + NADPH + L-2-Aminoadipate  (cytosol)
   Genes: NZ_AP017305_1_2100616_2103825 or NZ_AP017305_1_2109151_2112522 or NZ_AP017305_1_2114000_2120422 or NZ_AP017305_1_2126870_2130106 or NZ_AP017305_1_2147647_2150895

Genes: NZ_AP017305_1_3475754_3476911, NZ_AP017305_1_2100616_2103825, NZ_AP017305_1_2109151_2112522, NZ_AP017305_1_2114000_2120422, NZ_AP017305_1_2126870_2130106, NZ_AP017305_1_2147647_2150895